wax esters biosynthesis II in an organism or community that the file does not name
Subsystem of R_gnavus (DriesClose/Validation-PaRMMoSaHN), a genome-scale metabolic model of an organism or community that the file does not name. It holds 33 reactions.

- ATP + CoA + Butyrate -> PPi + H+ + AMP + Butyryl-CoA in the cytosol. Butanoate:CoA ligase (AMP-forming) (EC 6.2.1.3), no gene assigned.
- ATP + CoA + Palmitate -> PPi + H+ + AMP + Palmitoyl-CoA in the cytosol. Palmitate:CoA ligase (AMP-forming) (EC 6.2.1.3), no gene assigned.
- ATP + CoA + fa1 -> PPi + AMP + fa1coa in the cytosol. FACOAL140(ISO) (EC 6.2.1.3), no gene assigned.
- ATP + CoA + fa4 -> PPi + AMP + fa4coa in the cytosol. FACOAL150(anteiso) (EC 6.2.1.3), no gene assigned.
- ATP + CoA + fa3 -> PPi + AMP + fa3coa in the cytosol. FACOAL150(ISO) (EC 6.2.1.3), no gene assigned.
- ATP + CoA + fa6 -> PPi + AMP + fa6coa in the cytosol. FACOAL160(ISO) (EC 6.2.1.3), no gene assigned.
- ATP + CoA + fa12 -> PPi + AMP + fa12coa in the cytosol. FACOAL170(anteiso) (EC 6.2.1.3), no gene assigned.
- ATP + CoA + fa11 -> PPi + AMP + fa11coa in the cytosol. FACOAL170(ISO) (EC 6.2.1.3), no gene assigned.
- ATP + CoA + Myristic acid -> PPi + H+ + AMP + Myristoyl-CoA in the cytosol. acyl-coenzyme A ligase (EC 6.2.1.3), no gene assigned.
- ATP [cytosol] + CoA [cytosol] + H+ [extracellular space] + Decanoate [extracellular space] -> PPi [cytosol] + 2 H+ [cytosol] + AMP [cytosol] + Decanoyl-CoA [cytosol]. fatty-acid-CoA ligase (decanoate transport via vectoral Co-A coupling) (EC 6.2.1.3), no gene assigned.
- ATP [cytosol] + CoA [cytosol] + H+ [extracellular space] + ddca [extracellular space] -> PPi [cytosol] + 2 H+ [cytosol] + AMP [cytosol] + Lauroyl-CoA [cytosol]. fatty-acid-CoA ligase (dodecanoate transport via vectoral Co-A coupling) (EC 6.2.1.3), no gene assigned.
- ATP [cytosol] + CoA [cytosol] + H+ [extracellular space] + Myristic acid [extracellular space] -> PPi [cytosol] + 2 H+ [cytosol] + AMP [cytosol] + Myristoyl-CoA [cytosol]. fatty-acid-CoA ligase (tetradecanoate transport via vectoral Co-A coupling) (EC 6.2.1.3), no gene assigned.
- ATP [cytosol] + CoA [cytosol] + H+ [extracellular space] + tetradecenoate [extracellular space] -> PPi [cytosol] + H+ [cytosol] + AMP [cytosol] + Tetradecenoyl-CoA [cytosol]. fatty-acid-CoA ligase (tetradecenoate transport via vectoral Co-A coupling) (EC 6.2.1.3), no gene assigned.
- ATP [cytosol] + CoA [cytosol] + H+ [extracellular space] + Palmitate [extracellular space] -> PPi [cytosol] + 2 H+ [cytosol] + AMP [cytosol] + Palmitoyl-CoA [cytosol]. fatty-acid-CoA ligase (hexadecanoate transport via vectoral Co-A coupling) (EC 6.2.1.3), no gene assigned.
- ATP [cytosol] + CoA [cytosol] + H+ [extracellular space] + hexadecenoate [extracellular space] -> PPi [cytosol] + H+ [cytosol] + AMP [cytosol] + Hexadecenoyl-CoA [cytosol]. fatty-acid-CoA ligase (hexadecenoate transport via vectoral Co-A coupling) (EC 6.2.1.3), no gene assigned.
- ATP [cytosol] + CoA [cytosol] + H+ [extracellular space] + ocdca [extracellular space] -> PPi [cytosol] + 2 H+ [cytosol] + AMP [cytosol] + strcoa [cytosol]. fatty-acid-CoA ligase (octadecanoate transport via vectoral Co-A coupling) (EC 6.2.1.3), no gene assigned.
- ATP [cytosol] + CoA [cytosol] + H+ [extracellular space] + octadecenoate [extracellular space] -> PPi [cytosol] + H+ [cytosol] + AMP [cytosol] + Octadecenoyl-CoA [cytosol]. fatty-acid-CoA ligase (octadecenoate transport via vectoral Co-A coupling) (EC 6.2.1.3), no gene assigned.
- ATP [cytosol] + CoA [cytosol] + H+ [extracellular space] + Hexanoate [extracellular space] -> PPi [cytosol] + 2 H+ [cytosol] + AMP [cytosol] + Hexanoyl-CoA [cytosol]. fatty-acid-CoA ligase (hexanoate transport via vectoral Co-A coupling) (EC 6.2.1.3), no gene assigned.
- ATP [cytosol] + CoA [cytosol] + H+ [extracellular space] + octanoate [extracellular space] -> PPi [cytosol] + 2 H+ [cytosol] + AMP [cytosol] + Octanoyl-CoA [cytosol]. fatty-acid-CoA ligase (octanoate transport via vectoral Co-A coupling) (EC 6.2.1.3), no gene assigned.
- ATP + CoA + octanoate -> PPi + H+ + AMP + Octanoyl-CoA in the cytosol. octanoyl-CoA ligase (EC 6.2.1.3), no gene assigned.
- ATP + CoA + octadecynoate -> PPi + AMP + Octadecynoyl-CoA in the cytosol. fatty-acid--CoA ligase (octadecynoate) (EC 6.2.1.3), no gene assigned.
- ATP + CoA + ocdca -> PPi + H+ + AMP + strcoa in the cytosol. acyl-coenzyme A ligase (EC 6.2.1.3), no gene assigned.
- ATP + CoA + ddca -> PPi + H+ + AMP + Lauroyl-CoA in the cytosol. acyl-coenzyme A ligase (EC 6.2.1.3), no gene assigned.
- ATP + CoA + Decanoate -> PPi + H+ + AMP + Decanoyl-CoA in the cytosol. fatty-acid--CoA ligase (decanoate), peroxisomal (EC 6.2.1.3), no gene assigned.
- ATP + CoA + Fatty acid (Iso-C16:1) <-> PPi + H+ + AMP + Iso-C16:1 CoA in the cytosol. fatty-acid--CoA ligase (Iso-C16:1) (EC 6.2.1.3), no gene assigned.
- ATP + CoA + Fatty acid (Anteiso-C17:1) <-> PPi + H+ + AMP + Anteiso-C17:1 CoA in the cytosol. fatty-acid--CoA ligase (anteiso-C17:1) (EC 6.2.1.3), no gene assigned.
- ATP + CoA + Fatty acid (Iso-C17:1) <-> PPi + H+ + AMP + Iso-C17:1 CoA in the cytosol. fatty-acid--CoA ligase (Iso-C17:1) (EC 6.2.1.3), no gene assigned.
- ATP + CoA + fa1 -> PPi + AMP + Iso-C14:0 CoA in the cytosol. fatty-acid--CoA ligase (Iso-C14:0) (EC 6.2.1.3), no gene assigned.
- ATP + CoA + fa4 -> PPi + AMP + Anteiso-C15:0 CoA in the cytosol. fatty-acid--CoA ligase (anteiso-C15:0) (EC 6.2.1.3), no gene assigned.
- ATP + CoA + fa3 -> PPi + AMP + Iso-C15:0 CoA in the cytosol. fatty-acid--CoA ligase (Iso-C15:0) (EC 6.2.1.3), no gene assigned.
- ATP + CoA + fa6 -> PPi + AMP + Iso-C16:0 CoA in the cytosol. fatty-acid--CoA ligase (Iso-C16:0) (EC 6.2.1.3), no gene assigned.
- ATP + CoA + fa11 -> PPi + AMP + Iso-C17:0 CoA in the cytosol. fatty-acid--CoA ligase (Iso-C17:0) (EC 6.2.1.3), no gene assigned.
- ATP + CoA + Oleate -> PPi + H+ + AMP + cis-octadec-9-enoyl-coa in the cytosol. acyl coa transferase (c18:1(c9)) (EC 6.2.1.3), no gene assigned.